One subsystem of AAA028G02 (celawson87/reverseEcology), a genome-scale metabolic model of an organism or community that the file does not name: 43 reactions and 27 genes.
The model file names no subsystems; reactions are grouped by the subsystem or pathway that their identifiers have in BiGG, VMH, KEGG or MetaCyc, so a group may be only a fragment of its pathway.

- ATP + GTP <=> AMP + Guanosine 5'-triphosphate,3'-diphosphate in the cytosol. ATP:GTP 3'-pyrophosphotransferase (EC 2.7.6.5), encoded by AAA028G02_CDS_2250.
- ATP + dAMP <=> ADP + dADP in the cytosol. ATP:AMP phosphotransferase (EC 2.7.4.11, 2.7.4.3), encoded by AAA028G02_CDS_2555.
- ATP + dADP <=> ADP + dATP in the cytosol. ATP:nucleoside-diphosphate phosphatransferase (EC 2.7.4.6), encoded by AAA028G02_CDS_704.
- H2O + dAMP => Phosphate + H+ + Deoxyadenosine in the cytosol. 2'-Deoxyadenosine 5'-monophosphate phosphohydrolase (EC 3.1.3.5), encoded by AAA028G02_CDS_1973.
- H2O + H+ + Deoxyadenosine => NH3 + Deoxyinosine in the cytosol. Deoxyadenosine aminohydrolase (EC 3.5.4.4), encoded by AAA028G02_CDS_2498.
- Phosphate + H+ + Deoxyinosine <=> HYXN + deoxyribose-1-phosphate in the cytosol. Deoxyinosine:orthophosphate ribosyltransferase (EC 2.4.2.1, 2.4.2.4), encoded by AAA028G02_CDS_2493.
- PRPP + HYXN => PPi + IMP in the cytosol. IMP:pyrophosphate phosphoribosyltransferase (EC 2.4.2.8), encoded by AAA028G02_CDS_1634.
- H2O + IMP <=> FAICAR in the cytosol. IMP 1,2-hydrolase (decyclizing) (EC 2.1.2.3, 3.5.4.10), encoded by AAA028G02_CDS_2513 and AAA028G02_CDS_2513.
- 10-Formyltetrahydrofolate + AICAR <=> Tetrahydrofolate + FAICAR in the cytosol. 10-Formyltetrahydrofolate:5'-phosphoribosyl-5-amino-4- (EC 2.1.2.3), encoded by AAA028G02_CDS_2513 and AAA028G02_CDS_2513.
- 10-Formyltetrahydrofolate + GAR <=> H+ + Tetrahydrofolate + N-Formyl-GAR in the cytosol. 10-Formyltetrahydrofolate:5'-phosphoribosylglycinamide (EC 2.1.2.2), encoded by AAA028G02_CDS_2514.
- H2O + ATP + L-Glutamine + N-Formyl-GAR => ADP + Phosphate + L-Glutamate + H+ + 5'-Phosphoribosylformylglycinamidine in the cytosol. 5'-Phosphoribosylformylglycinamide:L-glutamine amido-ligase (EC 6.3.5.3), encoded by AAA028G02_CDS_2011 and AAA028G02_CDS_2013 and AAA028G02_CDS_2012.
- ATP + 5'-Phosphoribosylformylglycinamidine <=> ADP + Phosphate + H+ + AIR in the cytosol. 2-(Formamido)-N1-(5-phosphoribosyl)acetamidine cyclo-ligase (EC 6.3.3.1), encoded by AAA028G02_CDS_2016.
- H2O + NAD + IMP <=> NADH + H+ + XMP in the cytosol. IMP:NAD+ oxidoreductase (EC 1.1.1.205), encoded by AAA028G02_CDS_1965 or AAA028G02_CDS_2523.
- H2O + ATP + L-Glutamine + XMP => PPi + AMP + L-Glutamate + H+ + GMP in the cytosol. Xanthosine-5'-phosphate:L-glutamine amido-ligase (AMP-forming) (EC 6.3.5.2), encoded by AAA028G02_CDS_2521.
- ATP + GMP <=> ADP + GDP in the cytosol. ATP:(d)GMP phosphotransferase (EC 2.7.4.8), encoded by AAA028G02_CDS_2276.
- H2O + GMP => Phosphate + H+ + Guanosine in the cytosol. Guanosine 5'-monophosphate phosphohydrolase (EC 3.1.3.5), encoded by AAA028G02_CDS_1973.
- Phosphate + H+ + Guanosine <=> Guanine + Ribose 1-phosphate in the cytosol. guanosine:orthophosphate ribosyltransferase (EC 2.4.2.1, 2.4.2.15), encoded by AAA028G02_CDS_2493.
- Phosphate + H+ + Deoxyguanosine <=> Guanine + deoxyribose-1-phosphate in the cytosol. Deoxyguanosine:orthophosphate ribosyltransferase (EC 2.4.2.1, 2.4.2.4), encoded by AAA028G02_CDS_2493.
- PRPP + Guanine => PPi + GMP in the cytosol. GMP:pyrophosphate phosphoribosyltransferase (EC 2.4.2.22, 2.4.2.7, 2.4.2.8), encoded by AAA028G02_CDS_1634 or AAA028G02_CDS_2190.
- Phosphate + H+ + Deoxyadenosine <=> Adenine + deoxyribose-1-phosphate in the cytosol. Deoxyadenosine:orthophosphate ribosyltransferase (EC 2.4.2.1), encoded by AAA028G02_CDS_2493.
- Phosphate + H+ + Adenosine <=> Adenine + Ribose 1-phosphate in the cytosol. Adenosine:orthophosphate ribosyltransferase (EC 2.4.2.1), encoded by AAA028G02_CDS_2493.
- PRPP + Adenine => PPi + AMP in the cytosol. AMP:pyrophosphate phosphoribosyltransferase (EC 2.4.2.7, 2.4.2.8), encoded by AAA028G02_CDS_2295.
- Phosphate + H+ + Xanthosine <=> XAN + Ribose 1-phosphate in the cytosol. Xanthosine:orthophosphate ribosyltransferase (EC 2.4.2.-, 2.4.2.1), encoded by AAA028G02_CDS_2493.
- PRPP + XAN => PPi + XMP in the cytosol. XMP:pyrophosphate phosphoribosyltransferase (EC 2.4.2.22, 2.4.2.8), encoded by AAA028G02_CDS_1634 or AAA028G02_CDS_2190.
- H2O + XMP => Phosphate + H+ + Xanthosine in the cytosol. Xanthosine 5'-phosphate phosphohydrolase (EC 3.1.3.5), encoded by AAA028G02_CDS_1973.
- Phosphate + H+ + Inosine <=> HYXN + Ribose 1-phosphate in the cytosol. inosine:orthophosphate ribosyltransferase (EC 2.4.2.1, 2.4.2.15), encoded by AAA028G02_CDS_2493.
- GTP + L-Aspartate + IMP => Phosphate + GDP + 2 H+ + Adenylosuccinate in the cytosol. IMP:L-aspartate ligase (GDP-forming) (EC 6.3.4.4), encoded by AAA028G02_CDS_2007.
- Adenylosuccinate <=> AMP + Fumarate in the cytosol. N6-(1,2-Dicarboxyethyl)AMP AMP-lyase (EC 4.3.2.2), encoded by AAA028G02_CDS_2009.
- SAICAR <=> Fumarate + AICAR in the cytosol. 1-(5'-Phosphoribosyl)-5-amino-4-(N-succinocarboxamide)-imidazole (EC 4.3.2.2), encoded by AAA028G02_CDS_2009.
- H2O + IMP => Phosphate + H+ + Inosine in the cytosol. Inosine 5'-monophosphate phosphohydrolase (EC 3.1.3.5, 3.1.3.99), encoded by AAA028G02_CDS_1973.
- ATP + L-Aspartate + 5'-Phosphoribosyl-4-carboxy-5-aminoimidazole => ADP + Phosphate + 2 H+ + SAICAR in the cytosol. 1-(5-Phosphoribosyl)-5-amino-4-carboxyimidazole:L-aspartate ligase (EC 6.3.2.6), encoded by AAA028G02_CDS_2010.
- ATP + IDP <=> ADP + ITP in the cytosol. ATP:nucleoside-diphosphate phosphatransferase (EC 2.7.4.6), encoded by AAA028G02_CDS_704.
- H2O + L-Glutamine + PRPP => PPi + L-Glutamate + 5-Phosphoribosylamine in the cytosol. 5-Phosphoribosylamine:pyrophosphate phosphoribosyltransferase (EC 2.4.2.14), encoded by AAA028G02_CDS_2015.
- ATP + Glycine + 5-Phosphoribosylamine => ADP + Phosphate + H+ + GAR in the cytosol. 5-Phospho-D-ribosylamine:glycine ligase (ADP-forming) (EC 6.3.4.13), encoded by AAA028G02_CDS_2008.
- ATP + AMP <=> 2 ADP in the cytosol. ATP:AMP phosphotransferase (EC 2.7.4.3), encoded by AAA028G02_CDS_2555.
- H+ + 5'-Phosphoribosyl-4-carboxy-5-aminoimidazole => CO2 + AIR in the cytosol. 1-(5-Phospho-D-ribosyl)-5-amino-4-imidazolecarboxylate carboxy-lyase (EC 4.1.1.21), encoded by AAA028G02_CDS_2487 or AAA028G02_CDS_2486.
- H2O + dGMP => Phosphate + H+ + Deoxyguanosine in the cytosol. 2'-Deoxyguanosine 5'-monophosphate phosphohydrolase (EC 3.1.3.5), encoded by AAA028G02_CDS_1973.
- ATP + dGMP <=> ADP + dGDP in the cytosol. ATP:(d)GMP phosphotransferase (EC 2.7.4.12, 2.7.4.8), encoded by AAA028G02_CDS_2276.
- ATP + dGDP <=> ADP + dGTP in the cytosol. ATP:nucleoside-diphosphate phosphatransferase (EC 2.7.4.6), encoded by AAA028G02_CDS_704.
- H2O + AMP => Phosphate + H+ + Adenosine in the cytosol. Adenosine 5'-monophosphate phosphohydrolase (EC 3.1.3.5), encoded by AAA028G02_CDS_1973.
- ATP + Adenosine <=> ADP + AMP in the cytosol. ATP:adenosine 5'-phosphotransferase (EC 2.7.1.20, 2.7.1.74), encoded by AAA028G02_CDS_2209.
- H2O + H+ + Adenosine => NH3 + Inosine in the cytosol. Adenosine aminohydrolase (EC 3.5.4.4), encoded by AAA028G02_CDS_2498.
- ATP + GDP <=> ADP + GTP in the cytosol. ATP:nucleoside-diphosphate phosphatransferase (EC 2.7.4.6), encoded by AAA028G02_CDS_704.

Subsystem: Purine metabolism